Cardiolipin Biosynthesis CL(14:0/a-17:0/i-22:0/i-22:0) (PW204592)

Organism: Homo sapiens
Category: Metabolic

Description
Cardiolipin (CL) is an important component of the inner mitochondrial membrane where it constitutes about 20% of the total lipid composition. It is essential for the optimal function of numerous enzymes that are involved in mitochondrial energy metabolism (Wikipedia). Cardiolipin biosynthesis occurs mainly in the mitochondria, but there also exists an alternative synthesis route for CDP-diacylglycerol that takes place in the endoplasmic reticulum. This second route may supplement this pathway. All membrane-localized enzymes are coloured dark green in the image. First, dihydroxyacetone phosphate (or glycerone phosphate) from glycolysis is used by the cytosolic enzyme glycerol-3-phosphate dehydrogenase [NAD(+)] to synthesize sn-glycerol 3-phosphate. Second, the mitochondrial outer membrane enzyme glycerol-3-phosphate acyltransferase esterifies an acyl-group to the sn-1 position of sn-glycerol 3-phosphate to form 1-acyl-sn-glycerol 3-phosphate (lysophosphatidic acid or LPA). Third, the enzyme 1-acyl-sn-glycerol-3-phosphate acyltransferase converts LPA into phosphatidic acid (PA or 1,2-diacyl-sn-glycerol 3-phosphate) by esterifying an acyl-group to the sn-2 position of the glycerol backbone. PA is then transferred to the inner mitochondrial membrane to continue cardiolipin synthesis. Fourth, magnesium-dependent phosphatidate cytidylyltransferase catalyzes the conversion of PA into CDP-diacylglycerol. Fifth, CDP-diacylglycerol--glycerol-3-phosphate 3-phosphatidyltransferase synthesizes phosphatidylglycerophosphate (PGP). Sixth, phosphatidylglycerophosphatase and protein-tyrosine phosphatase dephosphorylates PGP to form phosphatidylglycerol (PG). Last, cardiolipin synthase catalyzes the synthesis of cardiolipin by transferring a phosphatidyl group from a second CDP-diacylglycerol to PG. It requires a divalent metal cation cofactor.

Proteins
Glycerol-3-phosphate dehydrogenase [NAD(+)], cytoplasmic (GPD1, P21695); 1-Acyl-sn-glycerol-3-phosphate acyltransferase epsilon (AGPAT5, Q9NUQ2); Phosphatidate cytidylyltransferase 2 (CDS2, O95674); CDP-diacylglycerol--glycerol-3-phosphate 3-phosphatidyltransferase, mitochondrial (PGS1, Q32NB8); Phosphatidylglycerophosphatase and protein-tyrosine phosphatase 1 (PTPMT1, Q8WUK0); Cardiolipin synthase (CRLS1, Q9UJA2); Glycerol-3-phosphate acyltransferase

Genes in the diagram
GPAM

Metabolites
Anteisoheptadecanoyl-CoA; CDP-DG(i-22:0/i-22:0); Coenzyme A; Cytidine monophosphate; Cytidine triphosphate; Dihydroxyacetone phosphate; Glycerol 3-phosphate; Hydrogen Ion; LysoPA(14:0/0:0); NAD; NADH; PG(16:0/16:0); Phosphate; Pyrophosphate; Tetradecanoyl-CoA ; Water

Reactions among these elements
1. Dihydroxyacetone phosphate + NADH => Glycerol 3-phosphate + NAD; catalyst: Glycerol-3-phosphate dehydrogenase [NAD(+)], cytoplasmic (GPD1)
2. Tetradecanoyl-CoA  + Glycerol 3-phosphate => Coenzyme A + LysoPA(14:0/0:0); catalyst: Glycerol-3-phosphate acyltransferase (GPAM), glycerol-3-phosphate acyltransferase

References
PMID 16678169, PMID 21173190, PMID 22409430, PMID 16460752